One subsystem of Published model iNJ661m, a genome-scale metabolic model of Mycobacterium tuberculosis H37Rv: 1 reaction and 1 gene.
The model file names no subsystems; reactions are grouped by the subsystem or pathway that their identifiers have in BiGG, VMH, KEGG or MetaCyc, so a group may be only a fragment of its pathway.

- ATP + UMP -> ADP + UDP in the cytoplasm. uridylate kinase UMP, encoded by pyrH.

Subsystem: Nucleotide interconversion